Cardiolipin Biosynthesis CL(18:1(11Z)/22:6(4Z,7Z,10Z,13Z,16Z,19Z)/22:5(4Z,7Z,10Z,13Z,16Z)/18:1(9Z)) (SMP0094342, PW095363)

Organism: Rattus norvegicus
Category: Metabolic

Summary
Cardiolipin (CL) is an important component of the inner mitochondrial membrane where it constitutes about 20% of the total lipid composition. It is essential for the optimal function of numerous enzymes that are involved in mitochondrial energy metabolism (Wikipedia). Cardiolipin biosynthesis occurs mainly in the mitochondria, but there also exists an alternative synthesis route for CDP-diacylglycerol that takes place in the endoplasmic reticulum. This second route may supplement this pathway. All membrane-localized enzymes are coloured dark green in the image. First, dihydroxyacetone phosphate (or glycerone phosphate) from glycolysis is used by the cytosolic enzyme glycerol-3-phosphate dehydrogenase [NAD(+)] to synthesize sn-glycerol 3-phosphate. Second, the mitochondrial outer membrane enzyme glycerol-3-phosphate acyltransferase esterifies an acyl-group to the sn-1 position of sn-glycerol 3-phosphate to form 1-acyl-sn-glycerol 3-phosphate (lysophosphatidic acid or LPA). Third, the enzyme 1-acyl-sn-glycerol-3-phosphate acyltransferase converts LPA into phosphatidic acid (PA or 1,2-diacyl-sn-glycerol 3-phosphate) by esterifying an acyl-group to the sn-2 position of the glycerol backbone. PA is then transferred to the inner mitochondrial membrane to continue cardiolipin synthesis. Fourth, magnesium-dependent phosphatidate cytidylyltransferase catalyzes the conversion of PA into CDP-diacylglycerol. Fifth, CDP-diacylglycerol--glycerol-3-phosphate 3-phosphatidyltransferase synthesizes phosphatidylglycerophosphate (PGP). Sixth, phosphatidylglycerophosphatase and protein-tyrosine phosphatase dephosphorylates PGP to form phosphatidylglycerol (PG). Last, cardiolipin synthase catalyzes the synthesis of cardiolipin by transferring a phosphatidyl group from a second CDP-diacylglycerol to PG. It requires a divalent metal cation cofactor.

Reactions and transport
1. NADH + Dihydroxyacetone phosphate + Hydrogen Ion => NAD + Glycerol 3-phosphate; catalyst: Glycerol-3-phosphate dehydrogenase [NAD(+)], cytoplasmic (Gpd1l)
2. Glycerol 3-phosphate + cis-Vaccenoyl-CoA => Coenzyme A + LPA(18:1(11Z)/0:0); catalyst: Glycerol-3-phosphate acyltransferase 2, mitochondrial (Gpat2)
3. Docosahexaenoyl-CoA + LPA(18:1(11Z)/0:0) => Coenzyme A + PA(18:1(11Z)/22:6(4Z,7Z,10Z,13Z,16Z,19Z)); catalyst: 1-acylglycerol-3-phosphate O-acyltransferase 1
4. Transport: PA(18:1(11Z)/22:6(4Z,7Z,10Z,13Z,16Z,19Z)) [Mitochondrial Outer Membrane] => PA(18:1(11Z)/22:6(4Z,7Z,10Z,13Z,16Z,19Z)) [Mitochondrial Inner Membrane]
5. Cytidine triphosphate + PA(18:1(11Z)/22:6(4Z,7Z,10Z,13Z,16Z,19Z)) => CDP-DG(18:1(11Z)/22:6(4Z,7Z,10Z,13Z,16Z,19Z)) + Pyrophosphate; catalyst: Phosphatidate cytidylyltransferase (Cds2); EC 2.7.7.41
6. CDP-DG(18:1(11Z)/22:6(4Z,7Z,10Z,13Z,16Z,19Z)) + Glycerol 3-phosphate => Cytidine monophosphate + PGP(18:1(11Z)/22:6(4Z,7Z,10Z,13Z,16Z,19Z)); catalyst: CDP-diacylglycerol--glycerol-3-phosphate 3-phosphatidyltransferase (Pgs1); EC 2.7.8.5
7. Water + PGP(18:1(11Z)/22:6(4Z,7Z,10Z,13Z,16Z,19Z)) => Phosphate + PG(18:1(11Z)/22:6(4Z,7Z,10Z,13Z,16Z,19Z)); catalyst: Phosphatidylglycerophosphatase and protein-tyrosine phosphatase 1 (Ptpmt1)
8. CDP-DG(22:5(4Z,7Z,10Z,13Z,16Z)/18:1(9Z)) + PG(18:1(11Z)/22:6(4Z,7Z,10Z,13Z,16Z,19Z)) => Cytidine monophosphate + CL(18:1(11Z)/22:6(4Z,7Z,10Z,13Z,16Z,19Z)/22:5(4Z,7Z,10Z,13Z,16Z)/18:1(9Z)); catalyst: Cardiolipin synthase (CMP-forming) (Crls1)

Linked pathways
Glycolysis via Dihydroxyacetone phosphate

Proteins
Phosphatidate cytidylyltransferase (Cds2, G3V8W2); Phosphatidylglycerophosphatase and protein-tyrosine phosphatase 1 (Ptpmt1, G3V7B6); CDP-diacylglycerol--glycerol-3-phosphate 3-phosphatidyltransferase (Pgs1, D4A5W8); Cardiolipin synthase (CMP-forming) (Crls1, Q5U2V5); Glycerol-3-phosphate dehydrogenase [NAD(+)] (Gpd1l, D3ZAP9); Glycerol-3-phosphate acyltransferase 2, mitochondrial (Gpat2, D3ZI76); 1-acylglycerol-3-phosphate O-acyltransferase 1

Metabolites
CDP-DG(18:1(11Z)/22:6(4Z,7Z,10Z,13Z,16Z,19Z)); CDP-DG(22:5(4Z,7Z,10Z,13Z,16Z)/18:1(9Z)); CL(18:1(11Z)/22:6(4Z,7Z,10Z,13Z,16Z,19Z)/22:5(4Z,7Z,10Z,13Z,16Z)/18:1(9Z)); Coenzyme A; Cytidine monophosphate; Cytidine triphosphate; Dihydroxyacetone phosphate; Docosahexaenoyl-CoA; Glycerol 3-phosphate; Hydrogen Ion; LPA(18:1(11Z)/0:0); NAD; NADH; PA(18:1(11Z)/22:6(4Z,7Z,10Z,13Z,16Z,19Z)); PG(18:1(11Z)/22:6(4Z,7Z,10Z,13Z,16Z,19Z)); PGP(18:1(11Z)/22:6(4Z,7Z,10Z,13Z,16Z,19Z)); Phosphate; Pyrophosphate; Water; cis-Vaccenoyl-CoA